One subsystem of blankName (saracardoso/Metabolic_Models), a genome-scale metabolic model of Homo sapiens: 12 reactions and 6 genes.

- H+ + myristoyl-CoA + NADPH + O2 => (9E)-tetradecenoyl-CoA + 2 H2O + NADP+ in the cytosol. MAR02281 (EC 1.14.19.1), encoded by SCD or SCD5.
- H+ + myristoyl-CoA + NADPH + O2 => (7Z)-tetradecenoyl-CoA + 2 H2O + NADP+ in the cytosol. MAR02282 (EC 1.14.19.1), encoded by SCD or SCD5.
- H+ + myristoyl-CoA + NADPH + O2 => 5-tetradecenoyl-CoA + 2 H2O + NADP+ in the cytosol. MAR02284 (EC 1.14.19.1), encoded by SCD or SCD5.
- H+ + NADPH + O2 + palmitoyl-CoA => 2 H2O + NADP+ + palmitoleoyl-CoA in the cytosol. MAR02286 (EC 1.14.19.1), encoded by SCD or SCD5.
- H+ + NADPH + O2 + palmitoyl-CoA => 7-hexadecenoyl-CoA + 2 H2O + NADP+ in the cytosol. MAR02287 (EC 1.14.19.1), encoded by SCD or SCD5.
- H+ + NADPH + O2 + stearoyl-CoA => (13Z)-octadecenoyl-CoA + 2 H2O + NADP+ in the cytosol. MAR02292 (EC 1.14.19.1), encoded by SCD or SCD5.
- H+ + NADPH + O2 + stearoyl-CoA => cis-vaccenoyl-CoA + 2 H2O + NADP+ in the cytosol. MAR02293 (EC 1.14.19.1), encoded by SCD or SCD5.
- H+ + NADPH + O2 + stearoyl-CoA => 2 H2O + NADP+ + oleoyl-CoA in the cytosol. MAR02294 (EC 1.14.19.1), encoded by SCD or SCD5 or FADS6. Closed in the default model.
- H+ + NADPH + O2 + oleoyl-CoA => (6Z,9Z)-octadecadienoyl-CoA + 2 H2O + NADP+ in the cytosol. MAR02359 (EC 1.14.19.-), encoded by FADS2 or FADS1 or FADS3. Closed in the default model.
- H+ + NADPH + O2 + stearoyl-CoA => (9E)-octadecenoyl-CoA + 2 H2O + NADP+ in the cytosol. MAR02295 (EC 1.14.19.1), encoded by SCD or SCD5.
- H+ + NADPH + O2 + stearoyl-CoA => (7Z)-octadecenoyl-CoA + 2 H2O + NADP+ in the cytosol. MAR02296 (EC 1.14.19.1), encoded by SCD or SCD5.
- (8Z,11Z)-eicosadienoyl-CoA + H+ + NADPH + O2 => (5Z,8Z,11Z)-eicosatrienoyl-CoA + 2 H2O + NADP+ in the cytosol. MAR02365 (EC 1.14.19.-), encoded by FADS2 or FADS1 or FADS3.

Subsystem: Fatty acid desaturation (even-chain)